Generated by homology with MetaCyc database (JunGeng/Microbiota-D3): mixed acid fermentation
Organism: an organism or community that the file does not name
5 reactions and 5 genes.

1. fumarase;fumarate hydratase;fumarase C;fumarase A;fumarase B (FUMHYDR-RXN), EC 4.2.1.2
   (S)-malate <=> fumarate + H2O  (system)
   Genes: WP_004847220.1

2. acetate kinase (ACETATEKIN-RXN), EC 2.7.2.1
   acetate + ATP <=> acetyl phosphate + ADP  (system)
   Genes: WP_004846206.1

3. phosphate acetyltransferase;phosphotransacetylase (PHOSACETYLTRANS-RXN), EC 2.3.1.8
   acetyl-CoA + phosphate <=> acetyl phosphate + coenzyme A  (system)
   Genes: WP_004846207.1

4. isocitrate dehydrogenase;NADP-dependent isocitrate dehydrogenase;NADP+-dependent isocitrate dehydrogenase (ISOCITDEH-RXN), EC 1.1.1.42
   NADP+ + D-threo-isocitrate <=> 2-oxoglutarate + CO2 + NADPH  (system)
   Genes: WP_009242599.1

5. pyruvate kinase (PEPDEPHOS-RXN), EC 2.7.1.40
   ADP + phosphoenolpyruvate + H+ => ATP + pyruvate  (system)
   Genes: WP_004846397.1